starch biosynthesis in an organism or community that the file does not name
Subsystem of output_orthofinder_from_ec042 (PaulineGHG/aucomana), a genome-scale metabolic model of an organism or community that the file does not name. It holds 6 reactions and 5 genes.

1. glucose-1-phosphate adenylyltransferase (GLUC1PADENYLTRANS-RXN)
   H+ + ATP + α-D-glucopyranose 1-phosphate => ADP-α-D-glucose + diphosphate  (cytosol)
   Genes: UTI89_C3939

2. glycogen synthase (GLYCOGENSYN-RXN)
   ADP-α-D-glucose + a (1→4)-α-D-glucan <=> ADP + a (1→4)-α-D-glucan  (cytosol)
   Genes: UTI89_C3938

3. 1,4-alpha-glucan branching enzyme (RXN-14371)
   a (1→4)-α-D-glucan => a (1,6)-α-D-glucosyl-(1,4)-α-glucan  (cytosol)
   Genes: UTI89_C3941

4. phosphoglucomutase (PHOSPHOGLUCMUT-RXN)
   α-D-glucopyranose 1-phosphate <=> D-glucopyranose 6-phosphate  (cytosol)
   Genes: UTI89_C0693

5. glucose-6-phosphate isomerase (PGLUCISOM-RXN)
   D-glucopyranose 6-phosphate <=> β-D-fructofuranose 6-phosphate  (cytosol)
   Genes: UTI89_C4593

6. 1,4-alpha-glucan branching enzyme (RXN-14372)
   α-amylose => amylopectin  (cytosol)
   Genes: UTI89_C3941

Genes: UTI89_C3939, UTI89_C3938, UTI89_C4593, UTI89_C0693, UTI89_C3941